A KEGG organism pathway
Organism: Lactococcus lactis subsp. cremoris MG1363 (Prokaryotes > Bacteria > Bacilli > Lactococcus)
Genes are placed on KEGG's reference pathway by orthology. The organism may not use every step.

Reactions
- Daidzin => Daidzein. Daidzin + H2O <=> Daidzein + beta-D-Glucose (R13051, EC 3.2.1.21). Catalysed by beta-glucosidase: bglX (llmg_1456); beta-glucosidase: llmg_1004.
- Genistin => Genistein. Genistin + H2O <=> Genistein + beta-D-Glucose (R13052, EC 3.2.1.21). Catalysed by beta-glucosidase: bglX; beta-glucosidase: llmg_1004.
- Isoquercitrin => Quercetin. Isoquercitrin + H2O <=> Quercetin + beta-D-Glucose (R13065, EC 3.2.1.21). Catalysed by beta-glucosidase: bglX; beta-glucosidase: llmg_1004.
- Naringenin 7-O-beta-D-glucoside => Naringenin. Naringenin 7-O-beta-D-glucoside + H2O <=> Naringenin + beta-D-Glucose (R13081, EC 3.2.1.21). Catalysed by beta-glucosidase: bglX; beta-glucosidase: llmg_1004.

This pathway is Degradation of flavonoids - Lactococcus lactis subsp. cremoris MG1363.
KEGG pathway llm00946
Class: Metabolism > Biosynthesis of other secondary metabolites
